filtered-Reactions.tbl (DriesClose/Validation-PaRMMoSaHN): starch degradation III
Organism: an organism or community that the file does not name
8 reactions and 3 genes.

reaction | equation | compartment | EC | gene rule | PMID
rxn00778_c0: D-Ribose 1,5-phosphomutase | Ribose 1-phosphate <=> ribose-5-phosphate | cytosol | 5.4.2.7, 2.7.5.6 | BCPNCO_10615 or BCPNCO_11940 | -
rxn02379_c0: alpha-D-Hexose 1-phosphate 1,6-phosphomutase | alpha-D-Hexose 1-phosphate <=> alpha-D-Hexose 6-phosphate | cytosol | 5.4.2.2, 2.7.5.1 | BCPNCO_11940 | -
rxn06096_c0: 1,4-alpha-D-Glucan:orthophosphate alpha-D-glucosyltransferase | Phosphate + Starch => Glucose-1-phosphate + Amylose | cytosol | 2.4.1.1 | BCPNCO_08605 | -
rxn00704_c0: alpha-D-Glucose 1-phosphate 1,6-phosphomutase | Glucose-1-phosphate <=> D-glucose-6-phosphate | cytosol | 5.4.2.2, 2.7.5.1 | BCPNCO_11940 | -
rxn10363_c0: glycogen phosphorylase | Phosphate + branching glycogen <=> Glucose-1-phosphate + glycogen(n-1)branch | cytosol | 2.4.1.1 | BCPNCO_08605 | -
rxn12204_c0: alpha-D-glucose 1,6-phosphomutase | Glucose-1-phosphate <=> beta-D-Glucose 6-phosphate | cytosol | 5.4.2.2, 2.7.5.1 | BCPNCO_11940 | -
rxn15115_c0: D-Ribose 1,5-phosphomutase | Ribose 1-phosphate <=> alpha-D-Ribose 5-phosphate | cytosol | 5.4.2.7, 2.7.5.6 | BCPNCO_10615 or BCPNCO_11940 | -
rxn15594_c0: R06185 | Phosphate + Dextrin => Glucose-1-phosphate + Amylose | cytosol | 2.4.1.1 | BCPNCO_08605 | -

Genes: BCPNCO_11940, BCPNCO_10615, BCPNCO_08605